A KEGG organism pathway
Organism: Vibrio harveyi (Prokaryotes > Bacteria > other Gammaproteobacteria > Vibrio)
The steps and any description are KEGG's general ones. This genome's genes are matched to them by orthology.

[Reaction sequence 1]
1. Pyruvate => (S)-2-Acetolactate. (S)-2-Acetolactate + CO2 <=> 2 Pyruvate (R00226, EC 2.2.1.6). Catalysed by acetolactate synthase I/II/III large subunit: AL538_09535, AL538_11270; acetolactate synthase I/III small subunit: AL538_11275; acetolactate synthase II small subunit: AL538_09540.
2. (S)-2-Acetolactate <=> 3-Hydroxy-3-methyl-2-oxobutanoic acid (R05071, EC 1.1.1.86). Catalysed by ketol-acid reductoisomerase: AL538_09830.
3. 3-Hydroxy-3-methyl-2-oxobutanoic acid => (R)-2,3-Dihydroxy-3-methylbutanoate. (R)-2,3-Dihydroxy-3-methylbutanoate + NADP+ <=> 3-Hydroxy-3-methyl-2-oxobutanoic acid + NADPH + H+ (R04440, EC 1.1.1.86). Catalysed by ketol-acid reductoisomerase: AL538_09830.
  Alternative to steps 2-3: (S)-2-Acetolactate => (R)-2,3-Dihydroxy-3-methylbutanoate. (R)-2,3-Dihydroxy-3-methylbutanoate + NADP+ <=> (S)-2-Acetolactate + NADPH + H+ (R04439, EC 1.1.1.86). Catalysed by ketol-acid reductoisomerase: AL538_09830.
4. (R)-2,3-Dihydroxy-3-methylbutanoate => 3-Methyl-2-oxobutanoic acid. (R)-2,3-Dihydroxy-3-methylbutanoate <=> 3-Methyl-2-oxobutanoic acid + H2O (R04441, EC 4.2.1.9). Catalysed by dihydroxy-acid dehydratase: AL538_09550.
5. 3-Methyl-2-oxobutanoic acid <=> L-Valine. L-Valine + 2-Oxoglutarate <=> 3-Methyl-2-oxobutanoic acid + L-Glutamate (R01214, EC 2.6.1.42). Catalysed by branched-chain amino acid aminotransferase: AL538_09545.
6. New starting compound: 2-Oxobutanoate => (S)-2-Aceto-2-hydroxybutanoate. Pyruvate + 2-Oxobutanoate <=> (S)-2-Aceto-2-hydroxybutanoate + CO2 (R08648, EC 2.2.1.6). Catalysed by acetolactate synthase I/II/III large subunit: AL538_09535, AL538_11270; acetolactate synthase I/III small subunit: AL538_11275; acetolactate synthase II small subunit: AL538_09540.
7. (S)-2-Aceto-2-hydroxybutanoate <=> (R)-3-Hydroxy-3-methyl-2-oxopentanoate (R05069, EC 1.1.1.86). Catalysed by ketol-acid reductoisomerase: AL538_09830.
8. (R)-3-Hydroxy-3-methyl-2-oxopentanoate => (R)-2,3-Dihydroxy-3-methylpentanoate. (R)-2,3-Dihydroxy-3-methylpentanoate + NADP+ <=> (R)-3-Hydroxy-3-methyl-2-oxopentanoate + NADPH + H+ (R05068, EC 1.1.1.86). Catalysed by ketol-acid reductoisomerase: AL538_09830.
9. (R)-2,3-Dihydroxy-3-methylpentanoate => (S)-3-Methyl-2-oxopentanoic acid. (R)-2,3-Dihydroxy-3-methylpentanoate <=> (S)-3-Methyl-2-oxopentanoic acid + H2O (R05070, EC 4.2.1.9). Catalysed by dihydroxy-acid dehydratase: AL538_09550.
10. (S)-3-Methyl-2-oxopentanoic acid <=> L-Isoleucine. L-Isoleucine + 2-Oxoglutarate <=> (S)-3-Methyl-2-oxopentanoic acid + L-Glutamate (R02199, EC 2.6.1.42). Catalysed by branched-chain amino acid aminotransferase: AL538_09545.

[Reaction sequence 2]
1. Oxaloacetate + Acetyl-CoA => Citrate. Citrate + CoA <=> Acetyl-CoA + H2O + Oxaloacetate (R00351, EC 2.3.3.1, 2.3.3.5). Catalysed by citrate synthase: gltA (AL538_13735); 2-methylcitrate synthase: AL538_17025.
2. Citrate => Isocitrate. Citrate <=> cis-Aconitate + H2O (R01325, EC 4.2.1.3). Catalysed by aconitate hydratase 2 / 2-methylisocitrate dehydratase: acnB (AL538_06380). Then: Isocitrate <=> cis-Aconitate + H2O (R01900, EC 4.2.1.3). Catalysed by aconitate hydratase 2 / 2-methylisocitrate dehydratase: acnB. Alternatively: Citrate <=> Isocitrate (R01324, EC 4.2.1.3). Catalysed by aconitate hydratase 2 / 2-methylisocitrate dehydratase: acnB.
3. Isocitrate => 2-Oxoglutarate. Isocitrate + NADP+ <=> Oxalosuccinate + NADPH + H+ (R01899, EC 1.1.1.42). Catalysed by isocitrate dehydrogenase: AL538_14740. Then: Oxalosuccinate <=> 2-Oxoglutarate + CO2 (R00268, EC 1.1.1.42). Catalysed by isocitrate dehydrogenase: AL538_14740. Alternatively: Isocitrate + NADP+ <=> 2-Oxoglutarate + CO2 + NADPH + H+ (R00267, EC 1.1.1.42). Catalysed by isocitrate dehydrogenase: AL538_14740.

[Reaction sequence 3]
1. L-Glutamate => N-Acetyl-L-glutamate. Acetyl-CoA + L-Glutamate <=> CoA + N-Acetyl-L-glutamate (R00259, EC 2.3.1.1). Catalysed by argininosuccinate lyase / amino-acid N-acetyltransferase: AL538_07815; amino-acid N-acetyltransferase: AL538_05760; N-acetylglutamate synthase: AL538_02755.
2. N-Acetyl-L-glutamate => N-Acetyl-L-glutamate 5-phosphate. ATP + N-Acetyl-L-glutamate <=> ADP + N-Acetyl-L-glutamate 5-phosphate (R02649, EC 2.7.2.8). Catalysed by acetylglutamate kinase: argB (AL538_07825).
3. N-Acetyl-L-glutamate 5-phosphate => N-Acetyl-L-glutamate 5-semialdehyde. N-Acetyl-L-glutamate 5-semialdehyde + Orthophosphate + NADP+ <=> N-Acetyl-L-glutamate 5-phosphate + NADPH + H+ (R03443, EC 1.2.1.38). Catalysed by N-acetyl-gamma-glutamyl-phosphate reductase: AL538_07830.
4. N-Acetyl-L-glutamate 5-semialdehyde => N-Acetylornithine. N-Acetylornithine + 2-Oxoglutarate <=> N-Acetyl-L-glutamate 5-semialdehyde + L-Glutamate (R02283, EC 2.6.1.11). Catalysed by acetylornithine/N-succinyldiaminopimelate aminotransferase: AL538_08010.
5. N-Acetylornithine => L-Ornithine. N-Acetylornithine + H2O <=> Acetate + L-Ornithine (R00669, EC 3.5.1.16). Catalysed by acetylornithine deacetylase: AL538_07835.

[Reaction sequence 4]
1. 3-Methyl-2-oxobutanoic acid + Acetyl-CoA => alpha-Isopropylmalate. alpha-Isopropylmalate + CoA <=> Acetyl-CoA + 3-Methyl-2-oxobutanoic acid + H2O (R01213, EC 2.3.3.13). Catalysed by 2-isopropylmalate synthase: AL538_11240.
2. alpha-Isopropylmalate => (2R,3S)-3-Isopropylmalate. alpha-Isopropylmalate <=> 2-Isopropylmaleate + H2O (R03968, EC 4.2.1.33). Catalysed by 3-isopropylmalate/(R)-2-methylmalate dehydratase large subunit: leuC (AL538_11230); 3-isopropylmalate/(R)-2-methylmalate dehydratase small subunit: leuD (AL538_11225). Then: (2R,3S)-3-Isopropylmalate <=> 2-Isopropylmaleate + H2O (R04001, EC 4.2.1.33). Catalysed by 3-isopropylmalate/(R)-2-methylmalate dehydratase large subunit: leuC; 3-isopropylmalate/(R)-2-methylmalate dehydratase small subunit: leuD.
3. (2R,3S)-3-Isopropylmalate => 4-Methyl-2-oxopentanoate. (2R,3S)-3-Isopropylmalate + NAD+ <=> (2S)-2-Isopropyl-3-oxosuccinate + NADH + H+ (R04426, EC 1.1.1.85). Catalysed by 3-isopropylmalate dehydrogenase: leuB (AL538_11235). Then: 4-Methyl-2-oxopentanoate + CO2 <=> (2S)-2-Isopropyl-3-oxosuccinate (R01652). Non-enzymatic.

[Reaction sequence 5]
1. L-Aspartate => 4-Phospho-L-aspartate. ATP + L-Aspartate <=> ADP + 4-Phospho-L-aspartate (R00480, EC 2.7.2.4). Catalysed by aspartate kinase: AL538_01385, AL538_06675, AL538_07590.
2. 4-Phospho-L-aspartate => L-Aspartate 4-semialdehyde. L-Aspartate 4-semialdehyde + Orthophosphate + NADP+ <=> 4-Phospho-L-aspartate + NADPH + H+ (R02291, EC 1.2.1.11). Catalysed by aspartate-semialdehyde dehydrogenase: asd (AL538_04565), AL538_04840.
3. L-Aspartate 4-semialdehyde => L-2,4-Diaminobutanoate. L-Glutamate + L-Aspartate 4-semialdehyde <=> 2-Oxoglutarate + L-2,4-Diaminobutanoate (R06977, EC 2.6.1.76). Catalysed by diaminobutyrate-2-oxoglutarate transaminase: ectB (AL538_01395), AL538_03280.
4. L-2,4-Diaminobutanoate => N(gamma)-Acetyldiaminobutyrate. L-2,4-Diaminobutanoate + Acetyl-CoA <=> N(gamma)-Acetyldiaminobutyrate + CoA (R06978, EC 2.3.1.178). Catalysed by L-2,4-diaminobutyric acid acetyltransferase: ectA (AL538_01400).
5. N(gamma)-Acetyldiaminobutyrate => Ectoine. N(gamma)-Acetyldiaminobutyrate <=> H2O + Ectoine (R06979, EC 4.2.1.108). Catalysed by L-ectoine synthase: AL538_01390.

[Reaction sequence 6 (genes listed for only part of it)]
1. Pyruvate => (R)-2-Methylmalate. Reaction R07399. No gene is listed for this step.
2. (R)-2-Methylmalate => 2-Methylmaleate. (R)-2-Methylmalate <=> 2-Methylmaleate + H2O (R03896, EC 4.2.1.35). Catalysed by 3-isopropylmalate/(R)-2-methylmalate dehydratase large subunit: leuC; 3-isopropylmalate/(R)-2-methylmalate dehydratase small subunit: leuD.
3. 2-Methylmaleate => D-erythro-3-Methylmalate. 2-Methylmaleate + H2O <=> D-erythro-3-Methylmalate (R03898, EC 4.2.1.35). Catalysed by 3-isopropylmalate/(R)-2-methylmalate dehydratase large subunit: leuC; 3-isopropylmalate/(R)-2-methylmalate dehydratase small subunit: leuD.
4. D-erythro-3-Methylmalate => 2-Oxobutanoate. 2-Oxobutanoate + CO2 + NADH + H+ <=> D-erythro-3-Methylmalate + NAD+ (R00994, EC 1.1.1.85). Catalysed by 3-isopropylmalate dehydrogenase: leuB.

[Further reactions]
  2-Oxoglutarate <=> L-Glutamate. L-Alanine + 2-Oxoglutarate <=> Pyruvate + L-Glutamate (R00258, EC 2.6.1.2). Catalysed by alanine-synthesizing transaminase: AL538_14300.
  Links 2-Oxoglutarate + L-Phenylalanine and L-Glutamate + Phenylpyruvate. L-Phenylalanine + 2-Oxoglutarate <=> Phenylpyruvate + L-Glutamate (R00694, EC 2.6.1.1). Catalysed by aspartate aminotransferase: AL538_24415.
  Links 2-Oxoglutarate + L-Tyrosine and L-Glutamate + 3-(4-Hydroxyphenyl)pyruvate. L-Tyrosine + 2-Oxoglutarate <=> 3-(4-Hydroxyphenyl)pyruvate + L-Glutamate (R00734, EC 2.6.1.1). Catalysed by aspartate aminotransferase: AL538_24415.
  2-Oxoglutarate => Succinyl-CoA. 2-Oxoglutarate + CoA + NAD+ <=> Succinyl-CoA + CO2 + NADH + H+ (R08549, EC 1.2.1.105). Catalysed by 2-oxoglutarate dehydrogenase E1 component: AL538_13760; dihydrolipoyl dehydrogenase: lpdA (AL538_06470), AL538_07805; 2-oxoglutarate dehydrogenase E2 component (dihydrolipoamide succinyltransferase): AL538_13765.
  2-Oxoadipate => Glutaryl-CoA. 2-Oxoadipate + CoA + NAD+ <=> Glutaryl-CoA + CO2 + NADH + H+ (R01933, EC 1.2.1.-). Catalysed by dihydrolipoyl dehydrogenase: lpdA, AL538_07805; 2-oxoglutarate dehydrogenase E2 component (dihydrolipoamide succinyltransferase): AL538_13765.
  2-Oxoadipate <=> L-2-Aminoadipate. L-2-Aminoadipate + 2-Oxoglutarate <=> 2-Oxoadipate + L-Glutamate (R01939, EC 2.6.1.39). Catalysed by 2-aminoadipate transaminase: AL538_21930.
  Pyruvate => Acetyl-CoA. Pyruvate + CoA + NAD+ <=> Acetyl-CoA + CO2 + NADH + H+ (R00209, EC 1.2.1.104). Catalysed by pyruvate dehydrogenase E1 component: aceE (AL538_06480); dihydrolipoyl dehydrogenase: lpdA, AL538_07805; pyruvate dehydrogenase E2 component (dihydrolipoyllysine-residue acetyltransferase): aceF (AL538_06475).
  3-Methyl-2-oxobutanoic acid => 2-Methylpropanoyl-CoA. 3-Methyl-2-oxobutanoic acid + CoA + NAD+ <=> 2-Methylpropanoyl-CoA + CO2 + NADH + H+ (R01210, EC 1.2.1.25). Catalysed by 2-oxoisovalerate dehydrogenase E1 component subunit alpha: pdhA (AL538_25330); 2-oxoisovalerate dehydrogenase E1 component subunit beta: AL538_25335; dihydrolipoyl dehydrogenase: lpdA, AL538_07805; 2-oxoisovalerate dehydrogenase E2 component (dihydrolipoyl transacylase): AL538_25340.
  2-Oxobutanoate <=> (S)-2-Aminobutanoate. (S)-2-Aminobutanoate + 2-Oxoglutarate <=> 2-Oxobutanoate + L-Glutamate (R10991, EC 2.6.1.42). Catalysed by branched-chain amino acid aminotransferase: AL538_09545.
  (S)-3-Methyl-2-oxopentanoic acid => (S)-2-Methylbutanoyl-CoA. (S)-3-Methyl-2-oxopentanoic acid + CoA + NAD+ <=> (S)-2-Methylbutanoyl-CoA + CO2 + NADH + H+ (R03171, EC 1.2.1.25). Catalysed by 2-oxoisovalerate dehydrogenase E1 component subunit alpha: pdhA; 2-oxoisovalerate dehydrogenase E1 component subunit beta: AL538_25335; dihydrolipoyl dehydrogenase: lpdA, AL538_07805; 2-oxoisovalerate dehydrogenase E2 component (dihydrolipoyl transacylase): AL538_25340.
  Oxaloacetate <=> L-Aspartate. L-Aspartate + 2-Oxoglutarate <=> Oxaloacetate + L-Glutamate (R00355, EC 2.6.1.1). Catalysed by aspartate aminotransferase: AL538_24415.
  alpha-Isopropylmalate => (2R,3S)-3-Isopropylmalate. (2R,3S)-3-Isopropylmalate <=> alpha-Isopropylmalate (R10170, EC 4.2.1.33). Catalysed by 3-isopropylmalate/(R)-2-methylmalate dehydratase large subunit: leuC; 3-isopropylmalate/(R)-2-methylmalate dehydratase small subunit: leuD.
  (2R,3S)-3-Isopropylmalate => 4-Methyl-2-oxopentanoate. (2R,3S)-3-Isopropylmalate + NAD+ <=> 4-Methyl-2-oxopentanoate + CO2 + NADH + H+ (R10052, EC 1.1.1.85). Catalysed by 3-isopropylmalate dehydrogenase: leuB.
  4-Methyl-2-oxopentanoate <=> L-Leucine. L-Leucine + 2-Oxoglutarate <=> 4-Methyl-2-oxopentanoate + L-Glutamate (R01090, EC 2.6.1.42). Catalysed by branched-chain amino acid aminotransferase: AL538_09545.
  4-Methyl-2-oxopentanoate => 3-Methylbutanoyl-CoA. 4-Methyl-2-oxopentanoate + CoA + NAD+ <=> 3-Methylbutanoyl-CoA + CO2 + NADH + H+ (R01651, EC 1.2.1.25). Catalysed by 2-oxoisovalerate dehydrogenase E1 component subunit alpha: pdhA; 2-oxoisovalerate dehydrogenase E1 component subunit beta: AL538_25335; dihydrolipoyl dehydrogenase: lpdA, AL538_07805; 2-oxoisovalerate dehydrogenase E2 component (dihydrolipoyl transacylase): AL538_25340.
  L-Alanine <=> Pyruvate. L-Alanine + Glyoxylate <=> Pyruvate + Glycine (R00369, EC 2.6.1.44, 2.6.1.-). Catalysed by alanine-glyoxylate transaminase / serine-glyoxylate transaminase / serine-pyruvate transaminase: AL538_07585; 2-aminoadipate transaminase: AL538_21930.
  2-(2'-Methylthio)ethylmalic acid <=> 3-(2'-Methylthio)ethylmalic acid (R08620, EC 4.2.1.170). Catalysed by 3-isopropylmalate/(R)-2-methylmalate dehydratase large subunit: leuC.
  Links 2-Oxo-5-methylthiopentanoic acid and Homomethionine. 2-Oxo-5-methylthiopentanoic acid + L-Amino acid <=> Homomethionine + 2-Oxo acid (R08622, EC 2.6.1.-). Catalysed by branched-chain amino acid aminotransferase: AL538_09545.
  2-(3'-Methylthio)propylmalic acid <=> 3-(3'-Methylthio)propylmalic acid (R08624, EC 4.2.1.170). Catalysed by 3-isopropylmalate/(R)-2-methylmalate dehydratase large subunit: leuC.
  Links 2-Oxo-6-methylthiohexanoic acid and Dihomomethionine. 2-Oxo-6-methylthiohexanoic acid + L-Amino acid <=> Dihomomethionine + 2-Oxo acid (R08626, EC 2.6.1.-). Catalysed by branched-chain amino acid aminotransferase: AL538_09545.
  2-(4'-Methylthio)butylmalic acid <=> 3-(4'-Methylthio)butylmalic acid (R08628, EC 4.2.1.170). Catalysed by 3-isopropylmalate/(R)-2-methylmalate dehydratase large subunit: leuC.
  2-(5'-Methylthio)pentylmalic acid <=> 3-(5'-Methylthio)pentylmalic acid (R08634, EC 4.2.1.170). Catalysed by 3-isopropylmalate/(R)-2-methylmalate dehydratase large subunit: leuC.
  2-(6'-Methylthio)hexylmalic acid <=> 3-(6'-Methylthio)hexylmalic acid (R08641, EC 4.2.1.170). Catalysed by 3-isopropylmalate/(R)-2-methylmalate dehydratase large subunit: leuC.
  2-(7'-Methylthio)heptylmalic acid <=> 3-(7'-Methylthio)heptylmalic acid (R08645, EC 4.2.1.170). Catalysed by 3-isopropylmalate/(R)-2-methylmalate dehydratase large subunit: leuC.

The pathway described above: 2-Oxocarboxylic acid metabolism - Vibrio harveyi
KEGG pathway vhr01210
Class: Pathway map

[Modules complete in this genome]
  Valine/isoleucine biosynthesis, pyruvate => valine / 2-oxobutanoate => isoleucine (M00019)
  Ornithine biosynthesis, glutamate => ornithine (M00028)
  Ectoine biosynthesis, aspartate => ectoine (M00033)
  Citrate cycle, first carbon oxidation, oxaloacetate => 2-oxoglutarate (M00010)
  Citrate cycle, second carbon oxidation, 2-oxoglutarate => oxaloacetate (M00011)
  Leucine biosynthesis, 2-oxoisovalerate => 2-oxoisocaproate (M00432)
  Pyruvate oxidation, pyruvate => acetyl-CoA (M00307)
